One subsystem of ec3HP (hongzhonglu/Unified_Yeast_GEMs_Database), a genome-scale metabolic model of Saccharomyces cerevisiae S288C: 39 reactions and 26 genes.
The model file names no subsystems; reactions are grouped by the subsystem or pathway that their identifiers have in BiGG, VMH, KEGG or MetaCyc, so a group may be only a fragment of its pathway.

- 5'-phosphoribosyl-4-(N-succinocarboxamide)-5-aminoimidazole + 3.7037e-05 prot_Q05911 → AICAR + fumarate in the cytoplasm. adenylosuccinate lyase (AICAR) (No1), encoded by ADE13 [YLR359W].
- AMP + fumarate + 9.57854e-05 prot_Q05911 → adenylo-succinate in the cytoplasm. adenylosuccinate lyase (reversible) (No1), encoded by ADE13 [YLR359W].
- adenylo-succinate + 3.7037e-05 prot_Q05911 → AMP + fumarate in the cytoplasm. adenylosuccinate lyase (No1), encoded by ADE13 [YLR359W].
- fumarate + L-arginine + 9.48047e-08 prot_P04076 → (N(omega)-L-arginino)succinic acid in the cytoplasm. argininosuccinate lyase (reversible) (No1), encoded by ARG4 [YHR018C].
- (N(omega)-L-arginino)succinic acid + 9.48047e-08 prot_P04076 → fumarate + L-arginine in the cytoplasm. argininosuccinate lyase (No1), encoded by ARG4 [YHR018C].
- (N(omega)-L-arginino)succinic acid + AMP + diphosphate + H+ + 1.61012e-05 prot_P22768 → ATP + L-aspartate + L-citrulline in the cytoplasm. argininosuccinate synthase (reversible) (No1), encoded by ARG1 [YOL058W].
- GTP + IMP + L-aspartate + 5.05051e-05 prot_P80210 → adenylo-succinate + GDP + 2 H+ + phosphate in the cytoplasm. adenylosuccinate synthase (No1), encoded by ADE12 [YNL220W].
- ATP + L-aspartate + L-citrulline + 1.61012e-05 prot_P22768 → (N(omega)-L-arginino)succinic acid + AMP + diphosphate + H+ in the cytoplasm. argininosuccinate synthase (No1), encoded by ARG1 [YOL058W].
- ATP + H2O + L-aspartate + L-glutamine → pmet_r_0211 in the cytoplasm. asparagine synthase (glutamine-hydrolysing) (arm), encoded by ASN2 [YGR124W] or ASN1 [YPR145W].
- carbamoyl phosphate + L-aspartate + 6.66134e-07 prot_P07259 → H+ + N-carbamoyl-L-aspartate + phosphate in the cytoplasm. aspartate carbamoyltransferase (No1), encoded by URA2 [YJL130C].
- 2-oxoglutarate + L-aspartate + 8.62664e-07 prot_P23542 → L-glutamate + oxaloacetate in the cytoplasm. aspartate transaminase (No1), encoded by AAT2 [YLR027C].
- H+ + L-glutamate + 4.68744e-06 prot_Q04792 → carbon dioxide + gamma-aminobutyrate in the cytoplasm. glutamate decarboxylase (No1), encoded by GAD1 [YMR250W].
- 2-oxoglutarate [cytoplasm] + gamma-aminobutyrate [cytoplasm] + 1.80375e-05 rot_P17649 [0] → L-glutamate [cytoplasm] + succinic semialdehyde [cytoplasm]. 4-aminobutyrate transaminase (No1), encoded by UGA1 [YGR019W].
- H2O + L-glutamate + NAD + 1.15741e-05 prot_P33327 → 2-oxoglutarate + ammonium + H+ + NADH in the cytoplasm. glutamate dehydrogenase (NAD) (No1), encoded by GDH2 [YDL215C].
- 2-oxoglutarate + ammonium + H+ + NADPH → pmet_r_0471 in the cytoplasm. glutamate dehydrogenase (NADP) (arm), encoded by GDH3 [YAL062W] or GDH1 [YOR375C].
- 2-oxoglutarate + H+ + L-glutamine + NADH + 3.96825e-06 prot_Q12680 → 2 L-glutamate + NAD in the cytoplasm. glutamate synthase (NADH2) (No1), encoded by GLT1 [YDL171C].
- ammonium + ATP + L-glutamate + 5.27093e-06 prot_P32288 → ADP + H+ + L-glutamine + phosphate in the cytoplasm. glutamine synthetase (No1), encoded by GLN1 [YPR035W].
- 2 ATP + bicarbonate + H2O + L-glutamine + 1.04428e-07 prot_P07259 + 1.04428e-07 prot_P03965 + 1.04428e-07 prot_P07258 → 2 ADP + carbamoyl phosphate + 2 H+ + L-glutamate + phosphate in the cytoplasm. carbamoyl-phosphate synthase (glutamine-hydrolysing) (No1), encoded by URA2 [YJL130C] and CPA2 [YJR109C] and CPA1 [YOR303W].
- L-glutamate + oxaloacetate + 4.83933e-07 prot_P23542 → 2-oxoglutarate + L-aspartate in the cytoplasm. aspartate transaminase (reversible) (No1), encoded by AAT2 [YLR027C].
- 2-oxoglutarate + erythro-4-hydroxy-L-glutamic acid + 8.62664e-07 prot_P23542 → 4-hydroxy-2-oxoglutarate + L-glutamate in the cytoplasm. L-erythro-4-hydroxyglutamate:2-oxoglutarate aminotransferase (No1), encoded by AAT2 [YLR027C].
- D-fructose 6-phosphate + L-glutamine → pmet_r_0477 in the cytoplasm. glutamine-fructose-6-phosphate transaminase (arm), encoded by YMR084W or GFA1 [YKL104C].
- H2O + L-glutamine + PRPP + 4.99481e-06 prot_P04046 → 5-phosphoribosylamine + diphosphate + L-glutamate in the cytoplasm. phosphoribosylpyrophosphate amidotransferase (No1), encoded by ADE4 [YMR300C].
- H2O + NADP(+) + succinic semialdehyde + 1.22911e-05 prot_P38067 → 2 H+ + NADPH + succinate in the cytoplasm. succinate-semialdehyde dehydrogenase (NADP) (No1), encoded by UGA2 [YBR006W].
- glyoxylate + L-alanine + 2.12044e-06 prot_P43567 → L-glycine + pyruvate in the cytoplasm. alanine glyoxylate aminotransferase (No1), encoded by AGX1 [YFL030W].
- H2O + L-asparagine + 8.70777e-05 prot_P38986 → ammonium + L-aspartate in the cytoplasm. L-asparaginase (No1), encoded by ASP1 [YDR321W].
- 1-pyrroline-5-carboxylate [mitochondrion] + 2 H2O [mitochondrion] + NAD [mitochondrion] + 0.000185185 prot_P07275 [cytoplasm] → H+ [mitochondrion] + L-glutamate [mitochondrion] + NADH [mitochondrion]. 1-pyrroline-5-carboxylate dehydrogenase (No1), encoded by PUT2 [YHR037W].
- L-glutamate [mitochondrion] + oxaloacetate [mitochondrion] + 4.83933e-07 prot_Q01802 [cytoplasm] → 2-oxoglutarate [mitochondrion] + L-aspartate [mitochondrion]. aspartate transaminase (No1), encoded by AAT1 [YKL106W].
- 2-oxoglutarate [mitochondrion] + L-alanine [mitochondrion] + 4.56121e-05 prot_P52893 [cytoplasm] → L-glutamate [mitochondrion] + pyruvate [mitochondrion]. L-alanine transaminase (No1), encoded by ALT1 [YLR089C].
- H+ [mitochondrion] + L-glutamate [mitochondrion] + NADH [mitochondrion] + 0.000185185 prot_P07275 [cytoplasm] → 1-pyrroline-5-carboxylate [mitochondrion] + 2 H2O [mitochondrion] + NAD [mitochondrion]. 1-pyrroline-5-carboxylate dehydrogenase (reversible) (No1), encoded by PUT2 [YHR037W].
- L-glutamate [mitochondrion] + pyruvate [mitochondrion] + 3.21502e-05 prot_P52893 [cytoplasm] → 2-oxoglutarate [mitochondrion] + L-alanine [mitochondrion]. L-alanine transaminase (reversible) (No1), encoded by ALT1 [YLR089C].
- 2-oxoglutarate [mitochondrion] + erythro-4-hydroxy-L-glutamic acid [mitochondrion] + 8.62664e-07 prot_Q01802 [cytoplasm] → 4-hydroxy-2-oxoglutarate [mitochondrion] + L-glutamate [mitochondrion]. L-erythro-4-hydroxyglutamate:2-oxoglutarate aminotransferase (No1), encoded by AAT1 [YKL106W].
- 2-oxoglutarate [peroxisome] + L-aspartate [peroxisome] + 8.62664e-07 prot_P23542 [cytoplasm] → L-glutamate [peroxisome] + oxaloacetate [peroxisome]. aspartate transaminase (No1), encoded by AAT2 [YLR027C].
- 3-(4-hydroxyphenyl)pyruvate [peroxisome] + L-glutamate [peroxisome] + 4.14594e-07 prot_P23542 [cytoplasm] → 2-oxoglutarate [peroxisome] + L-tyrosine [peroxisome]. tyrosine transaminase (No1), encoded by AAT2 [YLR027C].
- 2-oxoglutarate [peroxisome] + erythro-4-hydroxy-L-glutamic acid [peroxisome] + 8.62664e-07 prot_P23542 [cytoplasm] → 4-hydroxy-2-oxoglutarate [peroxisome] + L-glutamate [peroxisome]. L-erythro-4-hydroxyglutamate:2-oxoglutarate aminotransferase (No1), encoded by AAT2 [YLR027C].
- L-glutamate [peroxisome] + oxaloacetate [peroxisome] + 4.83933e-07 prot_P23542 [cytoplasm] → 2-oxoglutarate [peroxisome] + L-aspartate [peroxisome]. aspartate transaminase (reversible) (No1), encoded by AAT2 [YLR027C].
- 1-pyrroline-3-hydroxy-5-carboxylic acid [mitochondrion] + 2 H2O [mitochondrion] + NAD [mitochondrion] + 0.000185185 prot_P07275 [cytoplasm] → erythro-4-hydroxy-L-glutamic acid [mitochondrion] + H+ [mitochondrion] + NADH [mitochondrion]. L-1-pyrroline-3-hydroxy-5-carboxylate dehydrogenase (No1), encoded by PUT2 [YHR037W].
- erythro-4-hydroxy-L-glutamic acid [mitochondrion] + H+ [mitochondrion] + NADH [mitochondrion] + 0.000185185 prot_P07275 [cytoplasm] → 1-pyrroline-3-hydroxy-5-carboxylic acid [mitochondrion] + 2 H2O [mitochondrion] + NAD [mitochondrion]. L-1-pyrroline-3-hydroxy-5-carboxylate dehydrogenase (reversible) (No1), encoded by PUT2 [YHR037W].
- erythro-4-hydroxy-L-glutamic acid [mitochondrion] + 2 H+ [mitochondrion] + NADH [mitochondrion] + 0.000185185 prot_P07275 [cytoplasm] → H2O [mitochondrion] + L-4-hydroxyglutamic semialdehyde [mitochondrion] + NAD [mitochondrion]. L-4-hydroxyglutamate semialdehyde dehydrogenase (reversible) (No1), encoded by PUT2 [YHR037W].
- H2O [mitochondrion] + L-4-hydroxyglutamic semialdehyde [mitochondrion] + NAD [mitochondrion] + 0.000185185 prot_P07275 [cytoplasm] → erythro-4-hydroxy-L-glutamic acid [mitochondrion] + 2 H+ [mitochondrion] + NADH [mitochondrion]. L-4-hydroxyglutamate semialdehyde dehydrogenase (No1), encoded by PUT2 [YHR037W].

Genes: PUT2, UGA1, ADE13, ADE12, AGX1, ARG4, ARG1, ASN2, ASN1, URA2, AAT2, AAT1, CPA2, CPA1, GAD1, GDH2, GDH3, GDH1, GLT1, GLN1, YMR084W, GFA1, ALT1, ASP1, ADE4, UGA2

Subsystem: Alanine, aspartate and glutamate metabolism